One subsystem of m9-EX_fer_e:2.91Context_Model (extrevaro/e-merlin), a genome-scale metabolic model of Pseudomonas putida KT2440: 131 reactions and 183 genes.
The model file names no subsystems; reactions are grouped by the subsystem or pathway that their identifiers have in BiGG, VMH, KEGG or MetaCyc, so a group may be only a fragment of its pathway.

1. Citrate transport via sodium symport  periplasm
   Cis-Aconitate [periplasm] + Sodium [periplasm] => Cis-Aconitate [cytosol] + Sodium [cytosol]
   Genes: PP_1416 and PP_1417 and PP_1418

2. O-Acetyl-L-serine export via facilitated transport
   O-Acetyl-L-serine [cytosol] => O-Acetyl-L-serine [periplasm]
   Genes: PP_2872

3. Allantoin transport in via proton symport (periplasm)
   Allantoin [periplasm] + H+ [periplasm] <=> Allantoin [cytosol] + H+ [cytosol]
   Genes: PP_4309

4. Aerobactin transport via ABC system (periplasm)
   Aerobactin [periplasm] + ATP C10H12N5O13P3 [cytosol] + H2O [cytosol] => ADP C10H12N5O10P2 [cytosol] + Aerobactin [cytosol] + H+ [cytosol] + Phosphate [cytosol]
   Genes: (PP_2416 and PP_2417 and PP_2418) or (PP_2591 and PP_2592 and PP_2593) or (PP_2591 and PP_2592 and PP_2594)

5. Arginine/ornithine antiporter (periplasm)
   L-Arginine [periplasm] + Ornithine [cytosol] <=> L-Arginine [cytosol] + Ornithine [periplasm]
   Genes: PP_1002 or PP_1003

6. L-arginine transport via ABC system (periplasm), EC 3.6.3.21
   L-Arginine [periplasm] + ATP C10H12N5O13P3 [cytosol] + H2O [cytosol] => ADP C10H12N5O10P2 [cytosol] + L-Arginine [cytosol] + H+ [cytosol] + Phosphate [cytosol]
   Genes: (PP_1297 and PP_1298 and PP_1299 and PP_1300) or (PP_4483 and PP_4484 and PP_4485 and PP_4486)

7. L lysine transport in via proton symport  periplasm
   L-Arginine [periplasm] + H+ [periplasm] => L-Arginine [cytosol] + H+ [cytosol]
   Genes: PP_3727

8. Arsenate reversible transport via symport (periplasm)
   Arsenate [periplasm] + H+ [periplasm] => Arsenate [cytosol] + H+ [cytosol]
   Genes: PP_1373 or PP_4103

9. Benzoate transport in via proton symport  2H
   Benzoate [periplasm] + 2 H+ [periplasm] => Benzoate [cytosol] + 2 H+ [cytosol]
   Genes: PP_1188

10. Cob(1)alamin transport via ABC system (periplasm), EC 3.6.3.33
   ATP C10H12N5O13P3 [cytosol] + Cob(I)alamin [periplasm] + H2O [cytosol] => ADP C10H12N5O10P2 [cytosol] + Cob(I)alamin [cytosol] + H+ [cytosol] + Phosphate [cytosol]
   Genes: (PP_0524 and PP_2416 and PP_2417) or (PP_0524 and PP_4687 and PP_4688)

11. Cadmium (Cd+2) transport out via proton antiport (periplasm)
   Cadmium [cytosol] + H+ [periplasm] + Potassium [periplasm] => Cadmium [periplasm] + H+ [cytosol] + Potassium [cytosol]
   Genes: PP_0026

12. L-Cysteinylglycine (Cys-Gly) transport via ABC system (periplasm)
   ATP C10H12N5O13P3 [cytosol] + Cys Gly C5H10N2O3S [periplasm] + H2O [cytosol] => ADP C10H12N5O10P2 [cytosol] + Cys Gly C5H10N2O3S [cytosol] + H+ [cytosol] + Phosphate [cytosol]
   Genes: (PP_0878 and PP_0879 and PP_0880 and PP_0881 and PP_0882) or (PP_0878 and PP_0879 and PP_0880 and PP_0881 and PP_0884) or (PP_0878 and PP_0879 and PP_0880 and PP_0881 and PP_0885)

13. Choline transport via ABC system (periplasm)
   ATP C10H12N5O13P3 [cytosol] + Choline C5H14NO [periplasm] + H2O [cytosol] => ADP C10H12N5O10P2 [cytosol] + Choline C5H14NO [cytosol] + H+ [cytosol] + Phosphate [cytosol]
   Genes: (PP_0294 and PP_0295 and PP_0296) or (PP_0868 and PP_0869 and PP_0870) or (PP_0868 and PP_0870 and PP_0871)

14. Creatine transport via proton symport  reversible  periplasm
   Creatine cytosol [periplasm] + H+ [periplasm] <=> Creatine cytosol [cytosol] + H+ [cytosol]
   Genes: PP_3666

15. L-carnitine transport via ABC system (periplasm)
   ATP C10H12N5O13P3 [cytosol] + L-Carnitine [periplasm] + H2O [cytosol] => ADP C10H12N5O10P2 [cytosol] + L-Carnitine [cytosol] + H+ [cytosol] + Phosphate [cytosol]
   Genes: (PP_0294 and PP_0295 and PP_0304) or (PP_0868 and PP_0869 and PP_0870) or (PP_0868 and PP_0870 and PP_0871)

16. Chromate transport out via proton antiport (cytoplasm to periplasm)
   Chromate [cytosol] + H+ [periplasm] => Chromate [periplasm] + H+ [cytosol]
   Genes: PP_2556

17. Cytosine transport in via proton symport (periplasm)
   Cytosine [periplasm] + H+ [periplasm] => Cytosine [cytosol] + H+ [cytosol]
   Genes: PP_3187

18. Cyanate transport via proton symport  periplasm
   Hydrogen cyanide [periplasm] + H+ [periplasm] => Hydrogen cyanide [cytosol] + H+ [cytosol]
   Genes: PP_0970 or PP_3751

19. L-cysteine export via facilitated transport
   L-Cysteine [cytosol] => L-Cysteine [periplasm]
   Genes: PP_2872

20. Ethanolamine transport in via proton symport
   Ethanolamine [periplasm] + H+ [periplasm] => Ethanolamine [cytosol] + H+ [cytosol]
   Genes: PP_0544

21. Ethanol reversible transport via diffusion (periplasm)
   Ethanol [periplasm] <=> Ethanol [cytosol]
   Genes: PP_s0001

22. Fatty-acid--CoA ligase (pentanoate / valerate transport via vectoral Co-A coupling)
   ATP C10H12N5O13P3 [cytosol] + CoA [cytosol] + H+ [periplasm] + Pentanoate [periplasm] => AMP C10H12N5O7P [cytosol] + H+ [cytosol] + Diphosphate [cytosol] + Pentanoyl-CoA [cytosol]
   Genes: PP_2213 or PP_4549 or PP_4550

23. Ferribactin  ABC system  cytoplasm to periplasm
   ATP C10H12N5O13P3 [cytosol] + Ferribactin Pputida KT2440 specific [cytosol] + H2O [cytosol] => ADP C10H12N5O10P2 [cytosol] + Ferribactin Pputida KT2440 specific [periplasm] + H+ [cytosol] + Phosphate [cytosol]
   Genes: PP_4216

24. Ferulate transport via diffusion   periplasm
   Ferulate [periplasm] <=> Ferulate [cytosol]

25. Formate transport via proton symport (uptake only, periplasm)
   Formate [periplasm] + H+ [periplasm] => Formate [cytosol] + H+ [cytosol]
   Genes: PP_1156

26. Fumarate transport via proton symport (2 H) (periplasm)
   Fumarate [periplasm] + 2 H+ [periplasm] => Fumarate [cytosol] + 2 H+ [cytosol]
   Genes: PP_1188

27. D-galactarte transport via proton symport, reversible (periplasm)
   D-Galactarate [periplasm] + H+ [periplasm] <=> D-Galactarate [cytosol] + H+ [cytosol]
   Genes: PP_1710 or PP_3600 or PP_4758

28. D-galacturonate transport via proton symport, reversible (periplasm)
   D-Galacturonate [periplasm] + H+ [periplasm] <=> D-Galacturonate [cytosol] + H+ [cytosol]
   Genes: PP_1167 and PP_1168 and PP_1169

29. Glycaldehyde transport via ABC system  periplasm
   ATP C10H12N5O13P3 [cytosol] + Glycolaldehyde [periplasm] + H2O [cytosol] => ADP C10H12N5O10P2 [cytosol] + Glycolaldehyde [cytosol] + H+ [cytosol] + Phosphate [cytosol]
   Genes: PP_2673 and PP_2676

30. D-gluconate transport via proton symport, reversible (periplasm)
   D-Gluconate [periplasm] + H+ [periplasm] <=> D-Gluconate [cytosol] + H+ [cytosol]
   Genes: PP_0652 or PP_3417

31. D-glucarate transport via proton symport, reversible (periplasm)
   D-Glucarate [periplasm] + H+ [periplasm] <=> D-Glucarate [cytosol] + H+ [cytosol]
   Genes: PP_1710 or PP_3600 or PP_4758

32. D-glucuronate transport via proton symport, reversible (periplasm)
   D-Glucuronate [periplasm] + H+ [periplasm] <=> D-Glucuronate [cytosol] + H+ [cytosol]
   Genes: PP_1167 and PP_1168 and PP_1169

33. Glutarate reversible transport via symport  periplasm
   Glutarate [periplasm] + H+ [periplasm] <=> Glutarate [cytosol] + H+ [cytosol]
   Genes: PP_1400

34. L-glutamate transport via ABC system (periplasm), EC 3.6.3.21
   ATP C10H12N5O13P3 [cytosol] + L-Glutamate [periplasm] + H2O [cytosol] => ADP C10H12N5O10P2 [cytosol] + L-Glutamate [cytosol] + H+ [cytosol] + Phosphate [cytosol]
   Genes: (PP_1068 and PP_1069 and PP_1070 and PP_1071) or (PP_1297 and PP_1298 and PP_1299 and PP_1300)

35. L-glutamate transport via proton symport, reversible (periplasm)
   L-Glutamate [periplasm] + H+ [periplasm] => L-Glutamate [cytosol] + H+ [cytosol]
   Genes: PP_0137

36. Na+/glutamate symport (periplasm)
   L-Glutamate [periplasm] + Sodium [periplasm] => L-Glutamate [cytosol] + Sodium [cytosol]
   Genes: PP_0996

37. Glyceraldehyde facilitated diffusion (periplasm)
   D-Glyceraldehyde [periplasm] <=> D-Glyceraldehyde [cytosol]
   Genes: PP_1076

38. Glycine betaine transport via ABC system (periplasm)
   ATP C10H12N5O13P3 [cytosol] + Glycine betaine [periplasm] + H2O [cytosol] => ADP C10H12N5O10P2 [cytosol] + Glycine betaine [cytosol] + H+ [cytosol] + Phosphate [cytosol]
   Genes: (PP_0294 and PP_0295 and PP_0296) or (PP_0294 and PP_0295 and PP_1741) or (PP_0868 and PP_0869 and PP_0870) or (PP_0868 and PP_0870 and PP_0871)

39. Glycine betaine transport via proton symport (periplasm)
   Glycine betaine [periplasm] + H+ [periplasm] => Glycine betaine [cytosol] + H+ [cytosol]
   Genes: PP_2914

40. Betaine transport  sodium symport
   Glycine betaine [periplasm] + Sodium [periplasm] => Glycine betaine [cytosol] + Sodium [cytosol]
   Genes: PP_0229 or PP_3957 or PP_5061 or PP_5374

41. D-glycerate transport via proton symport, reversible (periplasm)
   (R)-Glycerate [periplasm] + H+ [periplasm] <=> (R)-Glycerate [cytosol] + H+ [cytosol]
   Genes: PP_3600

42. Glycolate transport via proton symport, reversible (periplasm)
   Glycolate C2H3O3 [periplasm] + H+ [periplasm] <=> Glycolate C2H3O3 [cytosol] + H+ [cytosol]
   Genes: PP_4735

43. Glycolate transport via sodium symport (periplasm)
   Glycolate C2H3O3 [periplasm] + Sodium [periplasm] => Glycolate C2H3O3 [cytosol] + Sodium [cytosol]
   Genes: PP_1743

44. Glycerol transport via channel (periplasm)
   Glycerol [cytosol] <=> Glycerol [periplasm]
   Genes: PP_1076

45. Guanine transport in via proton symport (periplasm)
   Guanine [periplasm] + H+ [periplasm] => Guanine [cytosol] + H+ [cytosol]
   Genes: PP_4284 or PP_4290

46. H2O transport via diffusion (periplasm)
   H2O [periplasm] <=> H2O [cytosol]
   Genes: PP_4282 or PP_s0001

47. L-histidine transport via ABC system (periplasm), EC 3.6.3.21
   ATP C10H12N5O13P3 [cytosol] + H2O [cytosol] + L-Histidine [periplasm] => ADP C10H12N5O10P2 [cytosol] + H+ [cytosol] + L-Histidine [cytosol] + Phosphate [cytosol]
   Genes: PP_1297 and PP_1298 and PP_1299 and PP_1300

48. L-histidine reversible transport via proton symport (periplasm)
   H+ [periplasm] + L-Histidine [periplasm] <=> H+ [cytosol] + L-Histidine [cytosol]
   Genes: PP_0927 or PP_4492

49. L-homoserineserine efflux via proton symport
   H+ [periplasm] + L-Homoserine [cytosol] => H+ [cytosol] + L-Homoserine [periplasm]
   Genes: PP_2239

50. Hypoxanthine transport in via proton symport (periplasm)
   H+ [periplasm] + Hypoxanthine [periplasm] => H+ [cytosol] + Hypoxanthine [cytosol]
   Genes: PP_4284

51. Citrate transport via sodium symport  periplasm
   Isocitrate [periplasm] + Sodium [periplasm] => Isocitrate [cytosol] + Sodium [cytosol]
   Genes: PP_1416 and PP_1417 and PP_1418

52. Isocitrate transport in via proton symport
   H+ [periplasm] + Isocitrate [periplasm] <=> H+ [cytosol] + Isocitrate [cytosol]
   Genes: PP_0147 or PP_2057 or PP_2703

53. L-isoleucine transport via ABC system (periplasm)
   ATP C10H12N5O13P3 [cytosol] + H2O [cytosol] + L-Isoleucine [periplasm] => ADP C10H12N5O10P2 [cytosol] + H+ [cytosol] + L-Isoleucine [cytosol] + Phosphate [cytosol]
   Genes: (PP_1297 and PP_1298 and PP_1299 and PP_1300) or (PP_1137 and PP_1138 and PP_1139 and PP_1140 and PP_1141) or (PP_4863 and PP_4864 and PP_4865 and PP_4866 and PP_4867)

54. L-leucine transport via ABC system (periplasm)
   ATP C10H12N5O13P3 [cytosol] + H2O [cytosol] + L-Leucine [periplasm] => ADP C10H12N5O10P2 [cytosol] + H+ [cytosol] + L-Leucine [cytosol] + Phosphate [cytosol]
   Genes: (PP_1297 and PP_1298 and PP_1299 and PP_1300) or (PP_1137 and PP_1138 and PP_1139 and PP_1140 and PP_1141) or (PP_4863 and PP_4864 and PP_4865 and PP_4866 and PP_4867)

55. L-lysine transport via ABC system (periplasm), EC 3.6.3.21
   ATP C10H12N5O13P3 [cytosol] + H2O [cytosol] + L-Lysine [periplasm] => ADP C10H12N5O10P2 [cytosol] + H+ [cytosol] + L-Lysine [cytosol] + Phosphate [cytosol]
   Genes: (PP_0280 and PP_0281 and PP_0282 and PP_0283) or (PP_3593 and PP_3594 and PP_3595 and PP_3597) or (PP_4483 and PP_4484 and PP_4485 and PP_4486)

56. L-lactate reversible transport via proton symport (periplasm)
   H+ [periplasm] + L-Lactate [periplasm] <=> H+ [cytosol] + L-Lactate [cytosol]
   Genes: PP_4735

57. Malate transport via proton symport (2 H) (periplasm)
   2 H+ [periplasm] + L-Malate [periplasm] => 2 H+ [cytosol] + L-Malate [cytosol]
   Genes: PP_1188 or PP_2056 or PP_2255

58. Cytosine transport in via proton symport  periplasm
   5-Methylcytosine [periplasm] + H+ [periplasm] => 5-Methylcytosine [cytosol] + H+ [cytosol]
   Genes: PP_3187

59. L-methionine transport via ABC system (periplasm)
   ATP C10H12N5O13P3 [cytosol] + H2O [cytosol] + L-Methionine [periplasm] => ADP C10H12N5O10P2 [cytosol] + H+ [cytosol] + L-Methionine [cytosol] + Phosphate [cytosol]
   Genes: (PP_0112 and PP_0113 and PP_0114) or (PP_0219 and PP_0220 and PP_0221) or (PP_1297 and PP_1298 and PP_1299 and PP_1300)

60. S-methylmethionine permease (periplasm)
   H+ [periplasm] + S-Methyl-L-methionine [periplasm] => H+ [cytosol] + S-Methyl-L-methionine [cytosol]
   Genes: PP_0660

61. Nicotinic acid transport via proton symport  periplasm
   H+ [periplasm] + Nicotinate [periplasm] <=> H+ [cytosol] + Nicotinate [cytosol]
   Genes: PP_3940

62. Sodium transport out via proton antiport (cytoplasm to periplasm)
   H+ [periplasm] + Sodium [cytosol] <=> H+ [cytosol] + Sodium [periplasm]
   Genes: PP_1587 or PP_4974

63. Nickel transport out via antiport (periplasm)
   H+ [periplasm] + Potassium [periplasm] + Nickel [cytosol] => H+ [cytosol] + Potassium [cytosol] + Nickel [periplasm]
   Genes: PP_0026

64. Nitrate transport in via proton symport (periplasm)
   H+ [periplasm] + Nitrate [periplasm] => H+ [cytosol] + Nitrate [cytosol]
   Genes: PP_2092

65. Nitrate transport via ABC system (periplasm), EC 3.6.3.26
   ATP C10H12N5O13P3 [cytosol] + H2O [cytosol] + Nitrate [periplasm] => ADP C10H12N5O10P2 [cytosol] + H+ [cytosol] + Nitrate [cytosol] + Phosphate [cytosol]
   Genes: (PP_0207 and PP_0208 and PP_0209) or (PP_3635 and PP_3636 and PP_3637)

66. Oxaloacetate transport via proton symport 2 H  periplasm
   2 H+ [periplasm] + Oxaloacetate [periplasm] => 2 H+ [cytosol] + Oxaloacetate [cytosol]
   Genes: PP_1188

67. Orotate transport via proton symport (2 H) (periplasm)
   2 H+ [periplasm] + Orotate C5H3N2O4 [periplasm] => 2 H+ [cytosol] + Orotate C5H3N2O4 [cytosol]
   Genes: PP_2056 or PP_2255

68. Phosphatidylglycerol transport via ABC system (n-C14:0, periplasm)
   ATP C10H12N5O13P3 [cytosol] + H2O [cytosol] + Phosphatidylglycerol (ditetradecanoyl, n-C14:0) [cytosol] => ADP C10H12N5O10P2 [cytosol] + H+ [cytosol] + Phosphatidylglycerol (ditetradecanoyl, n-C14:0) [periplasm] + Phosphate [cytosol]
   Genes: PP_4935

69. Phosphatidylglycerol transport via ABC system (n-C16:0, periplasm)
   ATP C10H12N5O13P3 [cytosol] + H2O [cytosol] + Phosphatidylglycerol (dihexadecanoyl, n-C16:0) [cytosol] => ADP C10H12N5O10P2 [cytosol] + H+ [cytosol] + Phosphatidylglycerol (dihexadecanoyl, n-C16:0) [periplasm] + Phosphate [cytosol]
   Genes: PP_4935

70. Phosphatidylglycerol transport via ABC system (n-C16:1, periplasm)
   ATP C10H12N5O13P3 [cytosol] + H2O [cytosol] + Phosphatidylglycerol (dihexadec-9-enoyl, n-C16:1) [cytosol] => ADP C10H12N5O10P2 [cytosol] + H+ [cytosol] + Phosphatidylglycerol (dihexadec-9-enoyl, n-C16:1) [periplasm] + Phosphate [cytosol]
   Genes: PP_4935

71. Phosphatidylglycerol transport via ABC system (n-C18:0, periplasm)
   ATP C10H12N5O13P3 [cytosol] + H2O [cytosol] + Phosphatidylglycerol (dioctadecanoyl, n-C18:0) [cytosol] => ADP C10H12N5O10P2 [cytosol] + H+ [cytosol] + Phosphatidylglycerol (dioctadecanoyl, n-C18:0) [periplasm] + Phosphate [cytosol]
   Genes: PP_4935

72. Phosphatidylglycerol transport via ABC system (n-C18:1, periplasm)
   ATP C10H12N5O13P3 [cytosol] + H2O [cytosol] + Phosphatidylglycerol (dioctadec-11-enoyl, n-C18:1) [cytosol] => ADP C10H12N5O10P2 [cytosol] + H+ [cytosol] + Phosphatidylglycerol (dioctadec-11-enoyl, n-C18:1) [periplasm] + Phosphate [cytosol]
   Genes: PP_4935

73. L-phenylalanine reversible transport via proton symport (periplasm)
   H+ [periplasm] + L-Phenylalanine [periplasm] <=> H+ [cytosol] + L-Phenylalanine [cytosol]
   Genes: PP_0927 or PP_4492 or PP_4495

74. Phosphate transport in via three Na+ symporter (periplasm)
   3 Sodium [periplasm] + Phosphate [periplasm] => 3 Sodium [cytosol] + Phosphate [cytosol]
   Genes: PP_0145 Closed in the default model.

75. Pantothenate sodium symporter (periplasm)
   Sodium [periplasm] + (R)-Pantothenate [periplasm] => Sodium [cytosol] + (R)-Pantothenate [cytosol]
   Genes: PP_4524

76. Pyrrolo quinoline quinone transport inner membrane
   Reduced pyrroloquinoline-quinone [cytosol] <=> Reduced pyrroloquinoline-quinone [periplasm]

77. Pyrrolo quinoline quinone transport inner membrane
   Pyrroloquinoline-quinone [cytosol] <=> Pyrroloquinoline-quinone [periplasm]

78. L-Prolinylglycine (Pro-Gly) transport via ABC system (periplasm)
   ATP C10H12N5O13P3 [cytosol] + H2O [cytosol] + L-Prolinylglycine [periplasm] => ADP C10H12N5O10P2 [cytosol] + H+ [cytosol] + Phosphate [cytosol] + L-Prolinylglycine [cytosol]
   Genes: (PP_0878 and PP_0879 and PP_0880 and PP_0881 and PP_0882) or (PP_0878 and PP_0879 and PP_0880 and PP_0881 and PP_0884) or (PP_0878 and PP_0879 and PP_0880 and PP_0881 and PP_0885)

79. L-proline transport via ABC system (periplasm)
   ATP C10H12N5O13P3 [cytosol] + H2O [cytosol] + L-Proline [periplasm] => ADP C10H12N5O10P2 [cytosol] + H+ [cytosol] + Phosphate [cytosol] + L-Proline [cytosol]
   Genes: (PP_2774 and PP_2775) or (PP_0868 and PP_0869 and PP_0870) or (PP_0868 and PP_0870 and PP_0871) or (PP_1297 and PP_1298 and PP_1299 and PP_1300)

80. L-proline reversible transport via proton symport (periplasm)
   H+ [periplasm] + L-Proline [periplasm] => H+ [cytosol] + L-Proline [cytosol]
   Genes: PP_1059 or PP_2914 or PP_5031

81. Na+/Proline-L symporter (periplasm)
   Sodium [periplasm] + L-Proline [periplasm] => Sodium [cytosol] + L-Proline [cytosol]
   Genes: PP_4946

82. Putrescine transport via ABC system (periplasm), EC 3.6.3.31
   ATP C10H12N5O13P3 [cytosol] + H2O [cytosol] + Putrescine [periplasm] => ADP C10H12N5O10P2 [cytosol] + H+ [cytosol] + Phosphate [cytosol] + Putrescine [cytosol]
   Genes: (PP_0411 and PP_0412 and PP_0413 and PP_0414) or (PP_0873 and PP_5177 and PP_5178 and PP_5179) or (PP_3147 and PP_5177 and PP_5178 and PP_5179) or (PP_5177 and PP_5178 and PP_5179 and PP_5180) or (PP_5177 and PP_5178 and PP_5179 and PP_5181) or (PP_5177 and PP_5178 and PP_5179 and PP_5341)

83. Putrescine transport in via proton symport
   H+ [periplasm] + Putrescine [periplasm] => H+ [cytosol] + Putrescine [cytosol]
   Genes: PP_1229 or PP_2586 or PP_2802

84. Quinateproton symport transport
   H+ [periplasm] + Quinate [periplasm] <=> H+ [cytosol] + Quinate [cytosol]
   Genes: PP_2553

85. L-serine via sodium symport (periplasm)
   Sodium [periplasm] + L-Serine [periplasm] => Sodium [cytosol] + L-Serine [cytosol]
   Genes: PP_2443

86. Shikimate transport in via proton symport (periplasm)
   H+ [periplasm] + Shikimate [periplasm] => H+ [cytosol] + Shikimate [cytosol]
   Genes: PP_2553

87. Spermidine transport via ABC system (periplasm), EC 3.6.3.31
   ATP C10H12N5O13P3 [cytosol] + H2O [cytosol] + Spermidine [periplasm] => ADP C10H12N5O10P2 [cytosol] + H+ [cytosol] + Phosphate [cytosol] + Spermidine [cytosol]
   Genes: PP_0411 and PP_0412 and PP_0413 and PP_0414

88. Succinate transport via proton symport (2 H) (periplasm)
   2 H+ [periplasm] + Succinate [periplasm] => 2 H+ [cytosol] + Succinate [cytosol]
   Genes: PP_1188 or PP_2056 or PP_2255

89. T4HCINNM transport via diffusion  periplasm
   Trans 4 Hydroxycinnamate C9H7O3 [periplasm] <=> Trans 4 Hydroxycinnamate C9H7O3 [cytosol]

90. Thiol:disulfide reductase (DsbC)
   Protein disulfide isomerase II (oxidized) [periplasm] + Fused thiol:disulfide interchange protein (reduced) [cytosol] => Protein disulfide isomerase II (reduced) [periplasm] + Fused thiol:disulfide interchange protein (oxidized) [cytosol]
   Genes: (PP_0561 and PP_1469) or (PP_1469 and PP_4235)

91. Thiol:disulfide reductase (DsbG)
   Fused thiol:disulfide interchange protein (reduced) [cytosol] + Periplasmic disulfide isomerase/thiol-disulphide oxidase (oxidized) [periplasm] => Fused thiol:disulfide interchange protein (oxidized) [cytosol] + Periplasmic disulfide isomerase/thiol-disulphide oxidase (reduced) [periplasm]
   Genes: (PP_0561 and PP_4237) or (PP_4235 and PP_4237)

92. Thymine transport out via proton antiport  periplasm
   H+ [periplasm] + Thymine C5H6N2O2 [periplasm] => H+ [cytosol] + Thymine C5H6N2O2 [cytosol]
   Genes: PP_4035

93. L-tryptophan reversible transport via proton symport (periplasm)
   H+ [periplasm] + L-Tryptophan [periplasm] <=> H+ [cytosol] + L-Tryptophan [cytosol]
   Genes: PP_0927 or PP_4492

94. L-tyrosine reversible transport via proton symport (periplasm)
   H+ [periplasm] + L-Tyrosine [periplasm] <=> H+ [cytosol] + L-Tyrosine [cytosol]
   Genes: PP_0927 or PP_4492 or PP_4495

95. UHBZ1t LPAREN pp RPAREN
   4-Hydroxybenzoate [periplasm] + H+ [periplasm] <=> 4-Hydroxybenzoate [cytosol] + H+ [cytosol]
   Genes: PP_1376

96. Uracil transport in via proton symport (periplasm)
   H+ [periplasm] + Uracil [periplasm] => H+ [cytosol] + Uracil [cytosol]
   Genes: PP_0745 or PP_3992 or PP_4290 or PP_4643

97. Urea transport via facilitate diffusion (periplasm)
   Urea CH4N2O [periplasm] <=> Urea CH4N2O [cytosol]
   Genes: PP_1076

98. L-valine transport via ABC system (periplasm)
   ATP C10H12N5O13P3 [cytosol] + H2O [cytosol] + L-Valine [periplasm] => ADP C10H12N5O10P2 [cytosol] + H+ [cytosol] + Phosphate [cytosol] + L-Valine [cytosol]
   Genes: (PP_1297 and PP_1298 and PP_1299 and PP_1300) or (PP_1137 and PP_1138 and PP_1139 and PP_1140 and PP_1141) or (PP_4863 and PP_4864 and PP_4865 and PP_4866 and PP_4867)

99. Vanillateproton symport transport
   H+ [periplasm] + Vanillate [periplasm] <=> H+ [cytosol] + Vanillate [cytosol]
   Genes: PP_3740

100. Vanillinproton symport transport
   H+ [periplasm] + Vanillin [periplasm] <=> H+ [cytosol] + Vanillin [cytosol]
   Genes: PP_3740

101. Xanthine transport in via proton symport (periplasm)
   H+ [periplasm] + Xanthine [periplasm] => H+ [cytosol] + Xanthine [cytosol]
   Genes: PP_0745 or PP_3992 or PP_4290 or PP_4643

102. Zinc transport out via antiport (periplasm)
   H+ [periplasm] + Potassium [periplasm] + Zinc [cytosol] => H+ [cytosol] + Potassium [cytosol] + Zinc [periplasm]
   Genes: PP_0026

103. 4 Hydroxypentanoate transport via Na symport
   4 Hydroxypentanoate [periplasm] + Sodium [periplasm] => 4 Hydroxypentanoate [cytosol] + Sodium [cytosol]
   Genes: PP_2796 and PP_2797

104. 4 Oxopentanoate transport via Na symport
   4 Oxopentanoate [periplasm] + Sodium [periplasm] => 4 Oxopentanoate [cytosol] + Sodium [cytosol]
   Genes: PP_2796 and PP_2797

105. 6 Hydroxy Nicotinic acid transport via proton symport  periplasm
   6-Hydroxynicotinate [periplasm] + H+ [periplasm] <=> 6-Hydroxynicotinate [cytosol] + H+ [cytosol]
   Genes: PP_3940

106. 4-aminobutyrate transport in via proton symport (periplasm)
   4-Aminobutanoate [periplasm] + H+ [periplasm] => 4-Aminobutanoate [cytosol] + H+ [cytosol]
   Genes: PP_2543 or PP_2911 or PP_4106 or PP_4756

107. Acetoacetate transport via proton symport  (periplasm)
   Acetoacetate [periplasm] + H+ [periplasm] <=> Acetoacetate [cytosol] + H+ [cytosol]
   Genes: PP_3124

108. Acetaldehyde reversible transport (periplasm)
   Acetaldehyde [periplasm] <=> Acetaldehyde [cytosol]

109. Acetate reversible transport via proton symport (periplasm)
   Acetate [periplasm] + H+ [periplasm] <=> Acetate [cytosol] + H+ [cytosol]

110. Na+/Acetate symport (periplasm)
   Acetate [periplasm] + Sodium [periplasm] => Acetate [cytosol] + Sodium [cytosol]
   Genes: PP_1743

111. Acetate transport in via proton symport
   Acetate [periplasm] + 2 H+ [periplasm] => Acetate [cytosol] + 2 H+ [cytosol]
   Genes: PP_1188

112. AEP transport via ABC system periplasm
   2-Aminoethylphosphonate [periplasm] + ATP C10H12N5O13P3 [cytosol] + H2O [cytosol] => 2-Aminoethylphosphonate [cytosol] + ADP C10H12N5O10P2 [cytosol] + H+ [cytosol] + Phosphate [cytosol]
   Genes: (PP_5135 and PP_5136 and PP_5137) or (PP_0824 and PP_0825 and PP_0826 and PP_0827)

113. 2-oxoglutarate reversible transport via symport (periplasm)
   2-Oxoglutarate [periplasm] + H+ [periplasm] <=> 2-Oxoglutarate [cytosol] + H+ [cytosol]
   Genes: PP_1400

114. D-alanyl-D-alanine (DalaDala) transport via ABC system (periplasm)
   D-Alanyl-D-alanine [periplasm] + ATP C10H12N5O13P3 [cytosol] + H2O [cytosol] => ADP C10H12N5O10P2 [cytosol] + D-Alanyl-D-alanine [cytosol] + H+ [cytosol] + Phosphate [cytosol]
   Genes: (PP_0878 and PP_0879 and PP_0880 and PP_0881 and PP_0882) or (PP_0878 and PP_0879 and PP_0880 and PP_0881 and PP_0884) or (PP_0878 and PP_0879 and PP_0880 and PP_0881 and PP_0885)

115. L-alanine transport via ABC system (periplasm)
   L-Alanine [periplasm] + ATP C10H12N5O13P3 [cytosol] + H2O [cytosol] => ADP C10H12N5O10P2 [cytosol] + L-Alanine [cytosol] + H+ [cytosol] + Phosphate [cytosol]
   Genes: PP_1137 and PP_1138 and PP_1139 and PP_1140 and PP_1141

116. L-aspartate transport via ABC system (periplasm), EC 3.6.3.21
   L-Aspartate [periplasm] + ATP C10H12N5O13P3 [cytosol] + H2O [cytosol] => ADP C10H12N5O10P2 [cytosol] + L-Aspartate [cytosol] + H+ [cytosol] + Phosphate [cytosol]
   Genes: (PP_1068 and PP_1069 and PP_1070 and PP_1071) or (PP_1297 and PP_1298 and PP_1299 and PP_1300)

117. L-aspartate transport in via proton symport (periplasm)
   L-Aspartate [periplasm] + H+ [periplasm] => L-Aspartate [cytosol] + H+ [cytosol]
   Genes: PP_0137

118. Beta-alanine transport in via proton symport (periplasm)
   Beta-Alanine [periplasm] + H+ [periplasm] => Beta-Alanine [cytosol] + H+ [cytosol]
   Genes: PP_0284 or PP_4840

119. Transport of (r)-3-hydroxybutanoate [extraorganism-cytosol](passive)
   (R)-3-Hydroxybutanoate [periplasm] + H+ [periplasm] => (R)-3-Hydroxybutanoate [cytosol] + H+ [cytosol]
   Genes: PP_3074

120. Choline  sodium cotransport
   Choline C5H14NO [periplasm] + Sodium [periplasm] => Choline C5H14NO [cytosol] + Sodium [cytosol]
   Genes: PP_0229 or PP_3957 or PP_5061 or PP_5374

121. Citrate transport via sodium symport  periplasm
   Citrate [periplasm] + Sodium [periplasm] => Citrate [cytosol] + Sodium [cytosol]
   Genes: PP_1416 and PP_1417 and PP_1418

122. Citrate proton symport periplasm
   Citrate [periplasm] + H+ [periplasm] <=> Citrate [cytosol] + H+ [cytosol]
   Genes: PP_0147 or PP_2057 or PP_2703

123. CO2 transporter via diffusion (periplasm)
   CO2 [periplasm] <=> CO2 [cytosol]
   Genes: PP_s0001

124. Cobalt transport out via proton antiporter (periplasm)
   Co2+ [cytosol] + H+ [periplasm] + Potassium [periplasm] => Co2+ [periplasm] + H+ [cytosol] + Potassium [cytosol]
   Genes: PP_0026

125. D-alanine transport via ABC peptide transporter
   D-Alanine [periplasm] + ATP C10H12N5O13P3 [cytosol] + H2O [cytosol] => ADP C10H12N5O10P2 [cytosol] + D-Alanine [cytosol] + H+ [cytosol] + Phosphate [cytosol]
   Genes: PP_4863 and PP_4864 and PP_4865 and PP_4866 and PP_4867

126. D-lactate transport via proton symport (periplasm)
   H+ [periplasm] + D-Lactate [periplasm] <=> H+ [cytosol] + D-Lactate [cytosol]
   Genes: PP_4735

127. 3OXOADPt LPAREN pp RPAREN
   3-Oxoadipate [periplasm] + H+ [periplasm] <=> 3-Oxoadipate [cytosol] + H+ [cytosol]
   Genes: PP_1378

128. 3,4DHBZ1t LPAREN pp RPAREN
   3,4-Dihydroxybenzoate [periplasm] + H+ [periplasm] <=> 3,4-Dihydroxybenzoate [cytosol] + H+ [cytosol]
   Genes: PP_1376

129. L-threonine transport via ABC system (periplasm)
   ATP C10H12N5O13P3 [cytosol] + H2O [cytosol] + L-Threonine [periplasm] => ADP C10H12N5O10P2 [cytosol] + H+ [cytosol] + Phosphate [cytosol] + L-Threonine [cytosol]
   Genes: PP_1137 and PP_1138 and PP_1139 and PP_1140 and PP_1141

130. L-threonine efflux transport via proton antiport (periplasm)
   H+ [periplasm] + L-Threonine [cytosol] => H+ [cytosol] + L-Threonine [periplasm]
   Genes: PP_2239

131. L-threonine  via sodium symport (periplasm)
   Sodium [periplasm] + L-Threonine [periplasm] => Sodium [cytosol] + L-Threonine [cytosol]
   Genes: PP_2443

Genes: PP_1416, PP_1417, PP_1418, PP_2872, PP_4309, PP_2416, PP_2417, PP_2418, PP_2591, PP_2592, PP_2593, PP_2594, PP_1002, PP_1003, PP_1297, PP_1298, PP_1299, PP_1300, PP_4483, PP_4484, PP_4485, PP_4486, PP_3727, PP_1373, PP_4103, PP_1188, PP_0524, PP_4687, PP_4688, PP_0026, PP_0878, PP_0879, PP_0880, PP_0881, PP_0882, PP_0884, PP_0885, PP_0294, PP_0295, PP_0296, PP_0868, PP_0869, PP_0870, PP_0871, PP_3666, PP_0304, PP_2556, PP_3187, PP_0970, PP_3751, PP_0544, PP_s0001, PP_2213, PP_4549, PP_4550, PP_4216, PP_1156, PP_1710, PP_3600, PP_4758, PP_1167, PP_1168, PP_1169, PP_2673, PP_2676, PP_0652, PP_3417, PP_1400, PP_1068, PP_1069, PP_1070, PP_1071, PP_0137, PP_0996, PP_1076, PP_1741, PP_2914, PP_0229, PP_3957, PP_5061, PP_5374, PP_4735, PP_1743, PP_4284, PP_4290, PP_4282, PP_0927, PP_4492, PP_2239, PP_0147, PP_2057, PP_2703, PP_1137, PP_1138, PP_1139, PP_1140, PP_1141, PP_4863, PP_4864, PP_4865, PP_4866, PP_4867, PP_0280, PP_0281, PP_0282, PP_0283, PP_3593, PP_3594, PP_3595, PP_3597, PP_2056, PP_2255, PP_0112, PP_0113, PP_0114, PP_0219, PP_0220, PP_0221, PP_0660, PP_3940, PP_1587, PP_4974, PP_2092, PP_0207, PP_0208, PP_0209, PP_3635, PP_3636, PP_3637, PP_4935, PP_4495, PP_0145, PP_4524, PP_2774, PP_2775, PP_1059, PP_5031, PP_4946, PP_0411, PP_0412, PP_0413, PP_0414, PP_0873, PP_5177, PP_5178, PP_5179, PP_3147, PP_5180, PP_5181, PP_5341, PP_1229, PP_2586, PP_2802, PP_2553, PP_2443, PP_0561, PP_1469, PP_4235, PP_4237, PP_4035, PP_1376, PP_0745, PP_3992, PP_4643, PP_3740, PP_2796, PP_2797, PP_2543, PP_2911, PP_4106, PP_4756, PP_3124, PP_5135, PP_5136, PP_5137, PP_0824, PP_0825, PP_0826, PP_0827, PP_0284, PP_4840, PP_3074, PP_1378

Subsystem: Transport, Inner Membrane